1199191.3 (emmamglass/PATHGENN): Fatty Acid Degradation
Organism: Legionella pneumophila subsp. pneumophila str. Thunder Bay
11 reactions and 21 genes.
The model file names no subsystems; reactions are grouped by the subsystem or pathway that their identifiers have in BiGG, VMH, KEGG or MetaCyc, so a group may be only a fragment of its pathway.
Gene identifiers with a prefix, such as dgi:Desgi_4674, appear to be sequence matches in KEGG and can belong to other species.

1. Butanoyl-CoA:oxygen 2-oxidoreductase, EC 1.3.3.6, 1.3.8.1, 1.3.99.-
   Butyryl-CoA + FAD <=> Crotonyl-CoA + FADH2  (cytosol)
   Genes: dgi:Desgi_4674 or lpn:lpg1726 or lpu:LPE509_02926 or fnu:FN1424 or lpp:lpp0931 or lpm:LP6_2199

2. Glutaryl-CoA:(acceptor) 2,3-oxidoreductase (decarboxylating), EC 1.3.99.7
   Glutaryl-CoA + FAD + H+ <=> CO2 + Crotonyl-CoA + FADH2  (cytosol)
   Genes: lpn:lpg2580

3. Probable Enoyl-Coa Hydratase/Isomerase, EC 4.2.1.-, 4.2.1.17, 4.2.1.55
   H2O + Crotonyl-CoA <=> (S)-3-Hydroxybutyryl-CoA  (cytosol)
   Genes: dex:HWD60_13890 or lpm:LP6_0860 or lpn:lpg1596 or lpm:LP6_0859

4. (S)-3-Hydroxybutanoyl-CoA 3-epimerase, EC 5.1.2.3
   (S)-3-Hydroxybutyryl-CoA <=> (R)-3-Hydroxybutanoyl-CoA  (cytosol)
   Genes: lpn:lpg1596

5. Long-Chain-3-Hydroxyacyl-Coa Dehydrogenase, EC 1.1.1.211, 1.1.1.35
   NAD + (S)-3-Hydroxybutyryl-CoA <=> NADH + H+ + Acetoacetyl-CoA  (cytosol)
   Genes: lpn:lpg1596 or lpn:lpg1352

6. Acetyl-Coa C-Acyltransferase, Putative / 3-Ketoacyl-Coa Thiolase, Putative, EC 2.3.1.9
   2 Acetyl-CoA <=> Acetoacetyl-CoA + CoA  (cytosol)
   Genes: lpn:lpg1597 or lpn:lpg1825

7. Lauroyl-CoA:(acceptor) 2,3-oxidoreductase, EC 1.3.3.6, 1.3.99.-, 1.3.99.13
   (2E)-Dodecenoyl-CoA + FADH2 => Lauroyl-CoA + FAD  (cytosol)
   Genes: dgi:Desgi_4674 or lpn:lpg1726 or lpu:LPE509_02926 or lpm:LP6_2199

8. Octanoyl-CoA:oxygen 2-oxidoreductase, EC 1.3.3.6, 1.3.99.-, 1.3.99.13
   (2E)-Octenoyl-CoA + FADH2 => Octanoyl-CoA + FAD  (cytosol)
   Genes: dgi:Desgi_4674 or lpn:lpg1726 or lpu:LPE509_02926 or lpm:LP6_2199

9. Decanoyl-CoA:(acceptor) 2,3-oxidoreductase, EC 1.3.3.6, 1.3.99.-, 1.3.99.13
   (2E)-Decenoyl-CoA + FADH2 => Decanoyl-CoA + FAD  (cytosol)
   Genes: dgi:Desgi_4674 or lpn:lpg1726 or lpu:LPE509_02926 or lpm:LP6_2199

10. primary_alcohol:NAD+ oxidoreductase, EC 1.1.1.1, 1.1.1.71
   1-Alcohol + NAD <=> NADH + H+ + RCHO  (cytosol)
   Genes: lpn:lpg2492 or rpc:RPC_2107 or hya:HY04AAS1_1631 or reh:H16_B1699 or ret:RHE_CH02884

11. Aldehyde:NAD+ oxidoreductase, EC 1.2.1.3, 1.2.1.5
   RCHO + H2O + NAD <=> Fatty acid + NADH + 2 H+  (cytosol)
   Genes: lpn:lpg1351 or bxe:Bxe_A0172

Genes: dgi:Desgi_4674, lpn:lpg1726, lpu:LPE509_02926, fnu:FN1424, lpp:lpp0931, lpm:LP6_2199, lpn:lpg1351, bxe:Bxe_A0172, lpn:lpg1597, lpn:lpg1825, lpn:lpg2492, rpc:RPC_2107, hya:HY04AAS1_1631, reh:H16_B1699, ret:RHE_CH02884, lpn:lpg2580, dex:HWD60_13890, lpm:LP6_0860, lpn:lpg1596, lpm:LP6_0859, lpn:lpg1352